# Protein export - Serratia marcescens subsp. marcescens Db11
KEGG pathway smac03060
Organism: Serratia marcescens subsp. marcescens Db11 (Prokaryotes > Bacteria > Enterobacteria > Serratia)
Genes are placed on KEGG's reference pathway by orthology. The organism may not use every step.
Class: Genetic Information Processing > Folding, sorting and degradation

Genes
  secY (SMDB11_3775): preprotein translocase membrane subunit [K03076]
  secE (SMDB11_4371): preprotein translocase membrane subunit [K03073]
  secG (SMDB11_4538): preprotein translocase membrane subunit [K03075]
  secD (SMDB11_0315): SecYEG protein translocase auxillary subunit [K03072]
  secF (SMDB11_0316): SecYEG protein translocase auxillary subunit [K03074]
  SMDB11_0314: SecYEG protein translocase auxiliary subunit [K03210]
  oxaA (SMDB11_4150): putative membrane protein [K03217]
  secA (SMDB11_0084): preprotein translocase subunit, ATPase [K03070; EC 7.4.2.8]
  secB (SMDB11_4041): protein export chaperone [K03071]
  secM (SMDB11_0083): regulator of secA translation [K13301]
  ffh (SMDB11_0170): signal recognition particle component with 4.5S RNA ffs [K03106; EC 3.6.5.4]
  ftsY (SMDB11_4317): cell division protein FtsY [K03110]
  tatA (SMDB11_4348): TatABCE protein translocation system subunit [K03116]
  tatB (SMDB11_4349): TatABCE protein translocation system subunit [K03117]
  tatC (SMDB11_4350): TatABCE protein translocation system subunit [K03118]
  tatE (SMDB11_0437): TatABCE protein translocation system subunit [K03425]
  lepB (SMDB11_3058): signal peptidase I [K03100; EC 3.4.21.89]
  lspA (SMDB11_0017): prolipoprotein signal peptidase [K03101; EC 3.4.23.36]
